One subsystem of Gut microbiome atlas model msp_0687, a genome-scale metabolic model of Prevotella sp. UBA630 (metagenomic species pangenome msp_0687): 3 reactions.
The model file names no subsystems; reactions are grouped by the subsystem or pathway that their identifiers have in BiGG, VMH, KEGG or MetaCyc, so a group may be only a fragment of its pathway.

1. rxn04285, EC 2.6.1.89
   2-Oxoglutarate + dTDP-3-amino-3,6-dideoxy-D-glucose -> L-Glutamate + dTDP-3-oxo-6-deoxy-D-glucose  (cytosol)

2. rxn04288, EC 2.6.1.-
   2-Oxoglutarate + dTDP-3-amino-3,4,6-trideoxy-D-glucose -> L-Glutamate + dTDP-3-oxo-4,6-dideoxy-D-glucose  (cytosol)

3. dTDP-4-oxo-2,6-dideoxy-D-glucose:NADP+ 3-oxidoreductase, EC 1.1.1.-
   NADPH + H+ + dTDP-3,4-dioxo-2,6-dideoxy-D-glucose <-> NADP + dTDP-4-oxo-2,6-dideoxy-D-glucose  (cytosol)

Subsystem: Polyketide sugar unit biosynthesis